Path2Models BMID000000141757: D-Alanine metabolism
Organism: Lactobacillus salivarius (strain UCC118)
4 reactions and 10 genes.
The model assigns no subsystems; reactions are grouped by the KEGG pathway of their KEGG reaction, so a group may be only a fragment of its pathway. Arrows are two-way because the pipeline did not curate directions.

1. D-alanine:D-alanine ligase (ADP-forming), EC 6.3.2.4
   H(+) + D-alanyl-D-alanine + ADP + phosphate <-> 2 D-alanine zwitterion + ATP  (intracellular)
   Genes: LSL_1083 or MetaCyc_GJDJ_1161_MONOMER

2. D-Alanine:2-oxoglutarate aminotransferase, EC 2.6.1.21
   pyruvate + D-glutamate <-> D-alanine zwitterion + 2-oxoglutarate  (intracellular)
   Genes: LSL_1670 or MetaCyc_GJDJ_1774_MONOMER

3. alanine racemase, EC 5.1.1.1
   D-alanine zwitterion <-> L-alanine zwitterion  (intracellular)
   Genes: LSL_0358 or MetaCyc_GJDJ_383_MONOMER

4. D-Alanine:poly(ribitol phosphate) ligase (AMP-forming), EC 6.1.1.13
   H(+) + diphosphate(3-) + AMP + O-D-alanyl-poly(ribitol phosphate) <-> D-alanine zwitterion + poly(ribitol phosphate) + ATP  (intracellular)
   Genes: LSL_0890 or LSL_0892 or MetaCyc_GJDJ_968_MONOMER or MetaCyc_GJDJ_970_MONOMER